# Cardiolipin Biosynthesis CL(i-12:0/19:0/i-24:0/i-24:0) (SMP0245541, PW247297)

Organism: Homo sapiens
Category: Metabolite Pathway / Metabolic

## Summary
Cardiolipin (CL) is an important component of the inner mitochondrial membrane where it constitutes about 20% of the total lipid composition. It is essential for the optimal function of numerous enzymes that are involved in mitochondrial energy metabolism (Wikipedia). Cardiolipin biosynthesis occurs mainly in the mitochondria, but there also exists an alternative synthesis route for CDP-diacylglycerol that takes place in the endoplasmic reticulum. This second route may supplement this pathway. All membrane-localized enzymes are coloured dark green in the image. First, dihydroxyacetone phosphate (or glycerone phosphate) from glycolysis is used by the cytosolic enzyme glycerol-3-phosphate dehydrogenase [NAD(+)] to synthesize sn-glycerol 3-phosphate. Second, the mitochondrial outer membrane enzyme glycerol-3-phosphate acyltransferase esterifies an acyl-group to the sn-1 position of sn-glycerol 3-phosphate to form 1-acyl-sn-glycerol 3-phosphate (lysophosphatidic acid or LPA). Third, the enzyme 1-acyl-sn-glycerol-3-phosphate acyltransferase converts LPA into phosphatidic acid (PA or 1,2-diacyl-sn-glycerol 3-phosphate) by esterifying an acyl-group to the sn-2 position of the glycerol backbone. PA is then transferred to the inner mitochondrial membrane to continue cardiolipin synthesis. Fourth, magnesium-dependent phosphatidate cytidylyltransferase catalyzes the conversion of PA into CDP-diacylglycerol. Fifth, CDP-diacylglycerol--glycerol-3-phosphate 3-phosphatidyltransferase synthesizes phosphatidylglycerophosphate (PGP). Sixth, phosphatidylglycerophosphatase and protein-tyrosine phosphatase dephosphorylates PGP to form phosphatidylglycerol (PG). Last, cardiolipin synthase catalyzes the synthesis of cardiolipin by transferring a phosphatidyl group from a second CDP-diacylglycerol to PG. It requires a divalent metal cation cofactor.

## Proteins
Glycerol-3-phosphate dehydrogenase [NAD(+)], cytoplasmic (GPD1, P21695); 1-Acyl-sn-glycerol-3-phosphate acyltransferase epsilon (AGPAT5, Q9NUQ2); Phosphatidate cytidylyltransferase 2 (CDS2, O95674); CDP-diacylglycerol--glycerol-3-phosphate 3-phosphatidyltransferase, mitochondrial (PGS1, Q32NB8); Phosphatidylglycerophosphatase and protein-tyrosine phosphatase 1 (PTPMT1, Q8WUK0); Cardiolipin synthase (CRLS1, Q9UJA2); Glycerol-3-phosphate acyltransferase

## Genes in the diagram
GPAM

## Metabolites
CDP-DG(i-24:0/i-24:0); Coenzyme A; Cytidine monophosphate; Cytidine triphosphate; Dihydroxyacetone phosphate; Glycerol 3-phosphate; Hydrogen Ion; Isododecanoyl-CoA; LysoPA(i-12:0/0:0); NAD; NADH; Nonadecanoyl-CoA; PG(16:0/16:0); Phosphate; Pyrophosphate; Water

## Reactions among these elements
1. Dihydroxyacetone phosphate + NADH => Glycerol 3-phosphate + NAD; enzyme: Glycerol-3-phosphate dehydrogenase [NAD(+)], cytoplasmic (GPD1)
2. Isododecanoyl-CoA + Glycerol 3-phosphate => Coenzyme A + LysoPA(i-12:0/0:0); enzyme: Glycerol-3-phosphate acyltransferase (GPAM)

## References
PMID 16678169, PMID 21173190, PMID 22409430, PMID 16460752, PMID 24549054, PMID 7772607, PMID 14702039, PMID 17974005